Cardiolipin Biosynthesis CL(18:0/20:0/22:0/22:1(13Z)) (SMP0081495, PW082511)

Organism: Arabidopsis thaliana
Category: Metabolic

Description:
Cardiolipin (CL) is an important component of the inner mitochondrial membrane, and it is essential for the optimal function of numerous enzymes that are involved in mitochondrial energy metabolism (Wikipedia). Cardiolipin biosynthesis occurs mainly in the mitochondria. All membrane-localized enzymes are coloured dark green in the image. First, dihydroxyacetone phosphate (or glycerone phosphate) from glycolysis is used by the chloroplastic enzyme glycerol-3-phosphate dehydrogenase [NAD(+)] to synthesize sn-glycerol 3-phosphate. Second, the mitochondrial enzyme glycerol-3-phosphate acyltransferase esterifies an acyl-group to the sn-1 position of sn-glycerol 3-phosphate to form 1-acyl-sn-glycerol 3-phosphate (lysophosphatidic acid or LPA). Third, the enzyme 1-acyl-sn-glycerol-3-phosphate acyltransferase converts LPA into phosphatidic acid (PA or 1,2-diacyl-sn-glycerol 3-phosphate) by esterifying an acyl-group to the sn-2 position of the glycerol backbone. PA is then transferred to the inner mitochondrial membrane to continue cardiolipin synthesis. Fourth, magnesium-dependent phosphatidate cytidylyltransferase catalyzes the conversion of PA into CDP-diacylglycerol. Fifth, CDP-diacylglycerol--glycerol-3-phosphate 3-phosphatidyltransferase synthesizes phosphatidylglycerophosphate (PGP). Sixth, phosphatidylglycerophosphatase and protein-tyrosine phosphatase dephosphorylates PGP to form phosphatidylglycerol (PG). Last, cardiolipin synthase catalyzes the synthesis of cardiolipin by transferring a phosphatidyl group from a second CDP-diacylglycerol to PG. It requires a divalent metal cation cofactor.

Reactions:
1. NADH + Dihydroxyacetone phosphate + Hydrogen Ion => NAD + Glycerol 3-phosphate; catalyst: Glycerol-3-phosphate dehydrogenase [NAD(+)], chloroplastic (DHAPRD)
2. Stearoyl-CoA + Glycerol 3-phosphate => Coenzyme A + LPA(18:0/0:0); catalyst: glycerol-3-phosphate acyltransferase 1 (GPAT1)
3. Eicosanoyl-CoA + LPA(18:0/0:0) => Coenzyme A + PA(18:0/20:0); catalyst: 1-acyl-sn-glycerol-3-phosphate acyltransferase 3 (LPAT3)
4. Transport: PA(18:0/20:0) [Mitochondrial Outer Membrane] => PA(18:0/20:0) [Mitochondrial Inner Membrane]
5. PA(18:0/20:0) + Cytidine triphosphate => CDP-DG(18:0/20:0) + Pyrophosphate; catalyst: Phosphatidate cytidylyltransferase 1 (CDS1); EC 2.7.7.41
6. CDP-DG(18:0/20:0) + Glycerol 3-phosphate => Cytidine monophosphate + PGP(18:0/20:0); catalyst: CDP-diacylglycerol--glycerol-3-phosphate 3-phosphatidyltransferase 1, chloroplastic (PGP1); EC 2.7.8.5
7. Water + PGP(18:0/20:0) => PG(18:0/20:0) + Phosphate; catalyst: Putative dual specificity protein phosphatase DSP8 (AT2G35680)
8. PG(18:0/20:0) + CDP-DG(22:0/22:1(13Z)) => Cytidine monophosphate + CL(18:0/20:0/22:0/22:1(13Z)); catalyst: Cardiolipin synthase (CMP-forming), mitochondrial (CLS)

Linked pathways:
Glycolysis via Dihydroxyacetone phosphate

Proteins:
Cardiolipin synthase (CMP-forming), mitochondrial (CLS, Q93YW7); Phosphatidate cytidylyltransferase 1 (CDS1, O04928); 1-acyl-sn-glycerol-3-phosphate acyltransferase 3 (LPAT3, Q9SYC8); Putative dual specificity protein phosphatase DSP8 (AT2G35680, Q9ZQP1); glycerol-3-phosphate acyltransferase 1 (GPAT1, Q9SHJ5); CDP-diacylglycerol--glycerol-3-phosphate 3-phosphatidyltransferase 1, chloroplastic (PGP1, O80952); Glycerol-3-phosphate dehydrogenase [NAD(+)] 1, chloroplastic (DHAPRD, Q9SCX9)

Metabolites:
CDP-DG(18:0/20:0); CDP-DG(22:0/22:1(13Z)); CL(18:0/20:0/22:0/22:1(13Z)); Coenzyme A; Cytidine monophosphate; Cytidine triphosphate; Dihydroxyacetone phosphate; Eicosanoyl-CoA; Glycerol 3-phosphate; Hydrogen Ion; LPA(18:0/0:0); NAD; NADH; PA(18:0/20:0); PG(18:0/20:0); PGP(18:0/20:0); Phosphate; Pyrophosphate; Stearoyl-CoA; Water